A KEGG organism pathway
Organism: Chelonoidis abingdonii (Abingdon island giant tortoise) (Eukaryotes > Animals > Reptiles > Testudines)
Genes are placed on KEGG's reference pathway by orthology. The organism may not use every step.

Reactions:
  epsilon-Caprolactone => 6-Hydroxyhexanoic acid. epsilon-Caprolactone + H2O <=> 6-Hydroxyhexanoic acid (R03751, EC 3.1.1.17). Catalysed by gluconolactonase: 116830154, 116830155.
  6-Hydroxyhexanoic acid => Adipate semialdehyde. 6-Hydroxyhexanoic acid + NADP+ <=> Adipate semialdehyde + NADPH + H+ (R05231, EC 1.1.1.2). Catalysed by alcohol dehydrogenase (NADP+): AKR1A1 (116838968).
  1-Hydroxymethylnaphthalene => 1-Naphthaldehyde. 1-Hydroxymethylnaphthalene + NAD+ <=> 1-Naphthaldehyde + NADH + H+ (R06917, EC 1.1.1.1). Catalysed by S-(hydroxymethyl)glutathione dehydrogenase / alcohol dehydrogenase: 116815019.
  (2-Naphthyl)methanol => 2-Naphthaldehyde. (2-Naphthyl)methanol + NAD+ <=> 2-Naphthaldehyde + NADH + H+ (R06927, EC 1.1.1.1). Catalysed by S-(hydroxymethyl)glutathione dehydrogenase / alcohol dehydrogenase: 116815019.

The pathway described above: Degradation of aromatic compounds - Chelonoidis abingdonii (Abingdon island giant tortoise)
KEGG pathway cabi01220
Class: Pathway map

Microorganisms are known to be capable of degrading diverse chemical substances including man-made chemicals in the environment that are mostly aromatic compounds. This diagram illustrates combination patterns of reaction modules for biodegradation of aromatic compounds, consisting of three main types of ring dihydroxylation modules, followed by meta- or ortho-cleavage modules, together with an optional preprocessing module for converting methyl group to carboxyl group on the aromatic ring.
